Pathway: Tyrosine metabolism - Mycobacterium tuberculosis variant microti
KEGG pathway mmic00350
Organism: Mycobacterium tuberculosis variant microti (Prokaryotes > Bacteria > Actinomycetota > Mycobacterium)
Genes are placed on KEGG's reference pathway by orthology. The organism may not use every step.
Class: Metabolism > Amino acid metabolism

Reactions:
L-Tyrosine <=> 3-(4-Hydroxyphenyl)pyruvate. L-Tyrosine + 2-Oxoglutarate <=> 3-(4-Hydroxyphenyl)pyruvate + L-Glutamate (R00734, EC 2.6.1.9). Catalysed by histidinol-phosphate aminotransferase: RN08_1773, RN08_2478, RN08_4160.
3,4-Dihydroxyphenylacetate => Homovanillate. S-Adenosyl-L-methionine + 3,4-Dihydroxyphenylacetate <=> S-Adenosyl-L-homocysteine + Homovanillate (R03304, EC 2.1.1.6). Catalysed by catechol O-methyltransferase: RN08_0213, RN08_1890.
Tyramine => 4-Hydroxyphenylacetaldehyde. Tyramine + H2O + Oxygen <=> 4-Hydroxyphenylacetaldehyde + Ammonia + Hydrogen peroxide (R02382, EC 1.4.3.4). Catalysed by monoamine oxidase: RN08_3493.
Succinate semialdehyde => Succinate. Succinate semialdehyde + NAD+ + H2O <=> Succinate + NADH + H+ (R00713, EC 1.2.1.16). Catalysed by succinate-semialdehyde dehydrogenase / glutarate-semialdehyde dehydrogenase: RN08_0265, RN08_1922.
Succinate semialdehyde => Succinate. Succinate semialdehyde + NADP+ + H2O <=> Succinate + NADPH + H+ (R00714, EC 1.2.1.16, 1.2.1.79). Catalysed by succinate-semialdehyde dehydrogenase / glutarate-semialdehyde dehydrogenase: RN08_0265, RN08_1922.
Dopamine => 3,4-Dihydroxyphenylacetaldehyde. Dopamine + H2O + Oxygen <=> 3,4-Dihydroxyphenylacetaldehyde + Ammonia + Hydrogen peroxide (R04300, EC 1.4.3.4). Catalysed by monoamine oxidase: RN08_3493.
Dopamine => 3-Methoxytyramine. S-Adenosyl-L-methionine + Dopamine <=> S-Adenosyl-L-homocysteine + 3-Methoxytyramine (R04301, EC 2.1.1.6). Catalysed by catechol O-methyltransferase: RN08_0213, RN08_1890.
3-Methoxytyramine => 3-Methoxy-4-hydroxyphenylacetaldehyde. 3-Methoxytyramine + H2O + Oxygen <=> 3-Methoxy-4-hydroxyphenylacetaldehyde + Hydrogen peroxide + Ammonia (R04890, EC 1.4.3.4). Catalysed by monoamine oxidase: RN08_3493.
L-Noradrenaline => 3,4-Dihydroxymandelaldehyde. L-Noradrenaline + H2O + Oxygen <=> 3,4-Dihydroxymandelaldehyde + Ammonia + Hydrogen peroxide (R02532, EC 1.4.3.4). Catalysed by monoamine oxidase: RN08_3493.
3,4-Dihydroxymandelate <=> 3-Methoxy-4-hydroxymandelate. S-Adenosyl-L-methionine + 3,4-Dihydroxymandelate <=> S-Adenosyl-L-homocysteine + 3-Methoxy-4-hydroxymandelate (R04887, EC 2.1.1.6). Catalysed by catechol O-methyltransferase: RN08_0213, RN08_1890.
L-Noradrenaline => L-Normetanephrine. S-Adenosyl-L-methionine + L-Noradrenaline <=> S-Adenosyl-L-homocysteine + L-Normetanephrine (R02534, EC 2.1.1.6). Catalysed by catechol O-methyltransferase: RN08_0213, RN08_1890.
L-Normetanephrine => 3-Methoxy-4-hydroxyphenylglycolaldehyde. L-Normetanephrine + H2O + Oxygen <=> 3-Methoxy-4-hydroxyphenylglycolaldehyde + Ammonia + Hydrogen peroxide (R04893, EC 1.4.3.4). Catalysed by monoamine oxidase: RN08_3493.
L-Adrenaline => 3,4-Dihydroxymandelaldehyde. L-Adrenaline + H2O + Oxygen <=> 3,4-Dihydroxymandelaldehyde + Methylamine + Hydrogen peroxide (R02919, EC 1.4.3.4). Catalysed by monoamine oxidase: RN08_3493.
L-Adrenaline => L-Metanephrine. S-Adenosyl-L-methionine + L-Adrenaline <=> S-Adenosyl-L-homocysteine + L-Metanephrine (R02920, EC 2.1.1.6). Catalysed by catechol O-methyltransferase: RN08_0213, RN08_1890.
L-Metanephrine => 3-Methoxy-4-hydroxyphenylglycolaldehyde. L-Metanephrine + H2O + Oxygen <=> 3-Methoxy-4-hydroxyphenylglycolaldehyde + Hydrogen peroxide + Methylamine (R04894, EC 1.4.3.4). Catalysed by monoamine oxidase: RN08_3493.
3,4-Dihydroxyphenylethyleneglycol <=> 3,4-Dihydroxymandelaldehyde. 3,4-Dihydroxyphenylethyleneglycol + NAD+ <=> 3,4-Dihydroxymandelaldehyde + NADH + H+ (R04880, EC 1.1.1.1). Catalysed by S-(hydroxymethyl)glutathione dehydrogenase / alcohol dehydrogenase: RN08_0850; alcohol dehydrogenase, propanol-preferring: RN08_2067.
3,4-Dihydroxyphenylethyleneglycol => 3-Methoxy-4-hydroxyphenylethyleneglycol. S-Adenosyl-L-methionine + 3,4-Dihydroxyphenylethyleneglycol <=> S-Adenosyl-L-homocysteine + 3-Methoxy-4-hydroxyphenylethyleneglycol (R04881, EC 2.1.1.6). Catalysed by catechol O-methyltransferase: RN08_0213, RN08_1890.
